iYL1228 strain model KP12778: Inositol Metabolism
Organism: Klebsiella pneumoniae strain KP12778
6 reactions and 7 genes.

1. Inositol 2-dehydrogenase (INS2D), EC 1.1.1.18
   Myo-Inositol + NAD+ → 2-Inosose + H+ + NADH  (cytosol)
   Genes: KPN_00507 or KPN_04675

2. 2-Inosose dehydratase (2INSD), EC 4.2.1.44
   2-Inosose → D-2,3-Diketo 4-deoxy-epi-inositol + H2O  (cytosol)
   Genes: KPN_04677

3. D-2,3-Diketo 4-deoxy-epi-inositol dehydratase (DKDID), EC 3.7.1
   D-2,3-Diketo 4-deoxy-epi-inositol + H2O → 2-Deoxy-5-keto-D-gluconic acid + H+  (cytosol)
   Genes: KPN_04671 and KPN_04674

4. 2-Deoxy-5-Keto-D-gluconate kinase (D5KGK), EC 2.7.1.92
   ATP C10H12N5O13P3 + 2-Deoxy-5-keto-D-gluconic acid → ADP C10H12N5O10P2 + 2-Deoxy-5-keto-D-gluconic acid 6-phosphate + H+  (cytosol)
   Genes: KPN_04673

5. 2-Deoxy-5-keto-D-gluconate 6-phosphate aldolase (D5KGPA), EC 4.1.2.29
   2-Deoxy-5-keto-D-gluconic acid 6-phosphate → Dihydroxyacetone phosphate + Malonate semialdehyde  (cytosol)

6. Methylmalonate-semialdehyde dehydrogenase (malonic semialdehyde) (MMSAD3), EC 1.2.1, 1.2.1.18, 1.2.1.27
   CoA + Malonate semialdehyde + NAD+ → Acetyl-CoA + CO2 + NADH  (cytosol)
   Genes: KPN_04670